# Polyketide sugar unit biosynthesis - Burkholderia sp. MS389
KEGG pathway burm00523
Organism: Burkholderia sp. MS389 (Prokaryotes > Bacteria > Betaproteobacteria > Burkholderia)
Genes are placed on KEGG's reference pathway by orthology. The organism may not use every step.
Only part of this genome's gene assignments is listed here.
Class: Metabolism > Metabolism of terpenoids and polyketides

[dTDP-L-Rha biosynthesis, Glc-1P => dTDP-L-Rha (module M00793, complete in this genome)]
1) D-Glucose 1-phosphate => dTDP-glucose. dTTP + D-Glucose 1-phosphate <=> Diphosphate + dTDP-glucose (R02328, EC 2.7.7.24). Catalysed by glucose-1-phosphate thymidylyltransferase: rfbA (GJG85_04350), rfbA (GJG85_33015).
2) dTDP-glucose => dTDP-4-oxo-6-deoxy-D-glucose. dTDP-glucose <=> dTDP-4-oxo-6-deoxy-D-glucose + H2O (R06513, EC 4.2.1.46). Catalysed by dTDP-glucose 4,6-dehydratase: rfbB (GJG85_04345), rfbB (GJG85_33000).
3) dTDP-4-oxo-6-deoxy-D-glucose <=> dTDP-4-dehydro-beta-L-rhamnose (R06514, EC 5.1.3.13). Catalysed by dTDP-4-dehydrorhamnose 3,5-epimerase: rfbC (GJG85_04355), rfbC (GJG85_33010).
4) dTDP-4-dehydro-beta-L-rhamnose => dTDP-L-rhamnose. dTDP-L-rhamnose + NADP+ <=> dTDP-4-dehydro-beta-L-rhamnose + NADPH + H+ (R02777, EC 1.1.1.133). Catalysed by dTDP-4-dehydrorhamnose reductase: rfbD (GJG85_04360), GJG85_30985, rfbD (GJG85_33005).

[Modules complete in this genome]
- dTDP-L-Rha biosynthesis, Glc-1P => dTDP-L-Rha (M00793)
